Cardiolipin Biosynthesis CL(16:0/16:0/18:1(11Z)/20:4(5Z,8Z,11Z,14Z)) (SMP0077188, PW078204)

Organism: Bos taurus
Category: Metabolite Pathway / Metabolic
Propagated by homology from SMP0026990

Summary:
Cardiolipin (CL) is an important component of the inner mitochondrial membrane where it constitutes about 20% of the total lipid composition. It is essential for the optimal function of numerous enzymes that are involved in mitochondrial energy metabolism. (Wikipedia) Cardiolipin biosynthesis occurs mainly in the mitochondria, but there also exists an alternative synthesis route for CDP-diacylglycerol that takes place in the endoplasmic reticulum. This second route may supplement this pathway. All membrane-localized enzymes are coloured dark green in the image. First, dihydroxyacetone phosphate (or glycerone phosphate) from glycolysis is used by the cytosolic enzyme glycerol-3-phosphate dehydrogenase [NAD(+)] to synthesize sn-glycerol 3-phosphate. Second, the mitochondrial outer membrane enzyme glycerol-3-phosphate acyltransferase esterifies an acyl-group to the sn-1 position of sn-glycerol 3-phosphate to form 1-acyl-sn-glycerol 3-phosphate (lysophosphatidic acid or LPA). Third, the enzyme 1-acyl-sn-glycerol-3-phosphate acyltransferase converts LPA into phosphatidic acid (PA or 1,2-diacyl-sn-glycerol 3-phosphate) by esterifying an acyl-group to the sn-2 position of the glycerol backbone. PA is then transferred to the inner mitochondrial membrane to continue cardiolipin synthesis. Fourth, magnesium-dependent phosphatidate cytidylyltransferase catalyzes the conversion of PA into CDP-diacylglycerol. Fifth, CDP-diacylglycerol--glycerol-3-phosphate 3-phosphatidyltransferase synthesizes phosphatidylglycerophosphate (PGP). Sixth, phosphatidylglycerophosphatase and protein-tyrosine phosphatase dephosphorylates PGP to form phosphatidylglycerol (PG). Last, cardiolipin synthase catalyzes the synthesis of cardiolipin by transferring a phosphatidyl group from a second CDP-diacylglycerol to PG. It requires a divalent metal cation cofactor.

Steps:
1. NADH + Dihydroxyacetone phosphate + Hydrogen Ion => NAD + Glycerol 3-phosphate; enzyme: Glycerol-3-phosphate dehydrogenase [NAD(+)], cytoplasmic (GPD1)
2. Palmityl-CoA + Glycerol 3-phosphate => Coenzyme A + LPA(16:0/0:0); enzyme: Dihydroxyacetone phosphate acyltransferase (GNPAT)
3. Palmityl-CoA + LPA(16:0/0:0) => Coenzyme A + PA(16:0/16:0); enzyme: 1-acyl-sn-glycerol-3-phosphate acyltransferase delta (AGPAT4)
4. Transport: PA(16:0/16:0) [Mitochondrial Outer Membrane] => PA(16:0/16:0) [Mitochondrial Inner Membrane]
5. Cytidine triphosphate + PA(16:0/16:0) => Pyrophosphate + CDP-DG(16:0/16:0); enzyme: Phosphatidate cytidylyltransferase 2 (CDS2); EC 2.7.7.41
6. Glycerol 3-phosphate + CDP-DG(16:0/16:0) => Cytidine monophosphate + PGP(16:0/16:0); enzyme: CDP-diacylglycerol--glycerol-3-phosphate 3-phosphatidyltransferase, mitochondrial (PGS1); EC 2.7.8.5
7. Water + PGP(16:0/16:0) => PG(16:0/16:0) + Phosphate; enzyme: Protein tyrosine phosphatase, mitochondrial 1 (PTPMT1)
8. PG(16:0/16:0) + CDP-DG(18:1(11Z)/20:4(5Z,8Z,11Z,14Z)) => Cytidine monophosphate + CL(16:0/16:0/18:1(11Z)/20:4(5Z,8Z,11Z,14Z)); enzyme: CRLS1 protein (CRLS1)

Linked pathways:
Glycolysis via Dihydroxyacetone phosphate

Proteins:
Glycerol-3-phosphate dehydrogenase [NAD(+)], cytoplasmic (GPD1, Q5EA88); Phosphatidate cytidylyltransferase 2 (CDS2, A0JNC1); Dihydroxyacetone phosphate acyltransferase (GNPAT, A4IF87); CDP-diacylglycerol--glycerol-3-phosphate 3-phosphatidyltransferase, mitochondrial (PGS1, Q2KJ28); CRLS1 protein (CRLS1, A5PJS7); Protein tyrosine phosphatase, mitochondrial 1 (PTPMT1, Q2NKZ7); 1-acyl-sn-glycerol-3-phosphate acyltransferase delta (AGPAT4, Q5E9R2)

Metabolites:
CDP-DG(16:0/16:0); CDP-DG(18:1(11Z)/20:4(5Z,8Z,11Z,14Z)); CL(16:0/16:0/18:1(11Z)/20:4(5Z,8Z,11Z,14Z)); Coenzyme A; Cytidine monophosphate; Cytidine triphosphate; Dihydroxyacetone phosphate; Glycerol 3-phosphate; Hydrogen Ion; LPA(16:0/0:0); NAD; NADH; PA(16:0/16:0); PG(16:0/16:0); PGP(16:0/16:0); Palmityl-CoA; Phosphate; Pyrophosphate; Water

References:
PMID 22409430, PMID 16305752, PMID 19393038